# Glycolysis / Gluconeogenesis - Mannheimia haemolytica D171
KEGG pathway mham00010
Organism: Mannheimia haemolytica D171 (Prokaryotes > Bacteria > other Gammaproteobacteria > Mannheimia)
The steps and any description are KEGG's general ones. This genome's genes are matched to them by orthology.
Class: Metabolism > Carbohydrate metabolism

Gluconeogenesis, oxaloacetate => fructose-6P (module M00003, complete in this genome)
Step 1: Oxaloacetate => Phosphoenolpyruvate. ATP + Oxaloacetate <=> ADP + Phosphoenolpyruvate + CO2 (R00341, EC 4.1.1.49). Catalysed by phosphoenolpyruvate carboxykinase (ATP): J450_11705.
Step 2: Phosphoenolpyruvate <=> 2-Phospho-D-glycerate. 2-Phospho-D-glycerate <=> Phosphoenolpyruvate + H2O (R00658, EC 4.2.1.11). Catalysed by enolase 1/2/3: eno (J450_10480).
Step 3: 2-Phospho-D-glycerate <=> 3-Phospho-D-glycerate (R01518, EC 5.4.2.11). Catalysed by 2,3-bisphosphoglycerate-dependent phosphoglycerate mutase: gpmA (J450_02145).
Step 4: 3-Phospho-D-glycerate <=> 3-Phospho-D-glyceroyl phosphate. ATP + 3-Phospho-D-glycerate <=> ADP + 3-Phospho-D-glyceroyl phosphate (R01512, EC 2.7.2.3). Catalysed by phosphoglycerate kinase: J450_03300.
Step 5: 3-Phospho-D-glyceroyl phosphate <=> D-Glyceraldehyde 3-phosphate. D-Glyceraldehyde 3-phosphate + Orthophosphate + NAD+ <=> 3-Phospho-D-glyceroyl phosphate + NADH + H+ (R01061, EC 1.2.1.12). Catalysed by glyceraldehyde 3-phosphate dehydrogenase (phosphorylating): J450_01420.
Step 6: D-Glyceraldehyde 3-phosphate <=> Glycerone phosphate (R01015, EC 5.3.1.1). Catalysed by triosephosphate isomerase (TIM): J450_05525.
Step 7: Glycerone phosphate + D-Glyceraldehyde 3-phosphate <=> D-Fructose 1,6-bisphosphate. D-Fructose 1,6-bisphosphate <=> Glycerone phosphate + D-Glyceraldehyde 3-phosphate (R01068, EC 4.1.2.13). Catalysed by fructose-bisphosphate aldolase, class II: J450_03295.
Step 8: D-Fructose 1,6-bisphosphate => D-Fructose 6-phosphate. D-Fructose 1,6-bisphosphate + H2O <=> D-Fructose 6-phosphate + Orthophosphate (R00762, EC 3.1.3.11). Catalysed by fructose-1,6-bisphosphatase II: J450_00690; fructose-1,6-bisphosphatase I: J450_08805.

Pyruvate oxidation, pyruvate => acetyl-CoA (module M00307, complete in this genome)
Step 1: Pyruvate + Thiamin diphosphate => 2-(alpha-Hydroxyethyl)thiamine diphosphate. Pyruvate + Thiamin diphosphate <=> 2-(alpha-Hydroxyethyl)thiamine diphosphate + CO2 (R00014, EC 1.2.4.1). Catalysed by pyruvate dehydrogenase E1 component: aceE (J450_00105).
Step 2: 2-(alpha-Hydroxyethyl)thiamine diphosphate + Enzyme N6-(lipoyl)lysine <=> [Dihydrolipoyllysine-residue acetyltransferase] S-acetyldihydrolipoyllysine + Thiamin diphosphate (R03270, EC 1.2.4.1). Catalysed by pyruvate dehydrogenase E1 component: aceE.
Step 3: [Dihydrolipoyllysine-residue acetyltransferase] S-acetyldihydrolipoyllysine <=> Acetyl-CoA + Enzyme N6-(dihydrolipoyl)lysine. Acetyl-CoA + Enzyme N6-(dihydrolipoyl)lysine <=> CoA + [Dihydrolipoyllysine-residue acetyltransferase] S-acetyldihydrolipoyllysine (R02569, EC 2.3.1.12). Catalysed by pyruvate dehydrogenase E2 component (dihydrolipoyllysine-residue acetyltransferase): aceF (J450_00110).
* Alternative to steps 1-3: Pyruvate => Acetyl-CoA. Pyruvate + CoA + NAD+ <=> Acetyl-CoA + CO2 + NADH + H+ (R00209, EC 1.2.1.104). Catalysed by pyruvate dehydrogenase E1 component: aceE; dihydrolipoyl dehydrogenase: J450_00115; pyruvate dehydrogenase E2 component (dihydrolipoyllysine-residue acetyltransferase): aceF.
Step 4: Enzyme N6-(dihydrolipoyl)lysine <=> Enzyme N6-(lipoyl)lysine. Enzyme N6-(dihydrolipoyl)lysine + NAD+ <=> Enzyme N6-(lipoyl)lysine + NADH + H+ (R07618, EC 1.8.1.4). Catalysed by dihydrolipoyl dehydrogenase: J450_00115.

Glycolysis (Embden-Meyerhof pathway), glucose => pyruvate (module M00001, partly present)
Step 1: alpha-D-Glucose => alpha-D-Glucose 6-phosphate. Reaction R01786 or R02189 or R09085. No gene is listed for this step.
Step 2: alpha-D-Glucose 6-phosphate <=> D-Fructose 6-phosphate (R13199, EC 5.3.1.9). Catalysed by glucose-6-phosphate isomerase: J450_03170.
Step 3: D-Fructose 6-phosphate => D-Fructose 1,6-bisphosphate. ATP + D-Fructose 6-phosphate <=> ADP + D-Fructose 1,6-bisphosphate (R00756, EC 2.7.1.11). Catalysed by 6-phosphofructokinase 1: J450_02685.
Step 4: D-Fructose 1,6-bisphosphate <=> Glycerone phosphate + D-Glyceraldehyde 3-phosphate. Reaction R01068 (J450_03295), as in step 7 of module M00003.
Step 5: Glycerone phosphate <=> D-Glyceraldehyde 3-phosphate. Reaction R01015 (J450_05525), as in step 6 of module M00003.
Step 6: D-Glyceraldehyde 3-phosphate <=> 3-Phospho-D-glyceroyl phosphate. Reaction R01061 (J450_01420), as in step 5 of module M00003.
Step 7: 3-Phospho-D-glyceroyl phosphate <=> 3-Phospho-D-glycerate. Reaction R01512 (J450_03300), as in step 4 of module M00003.
Step 8: 3-Phospho-D-glycerate <=> 2-Phospho-D-glycerate. Reaction R01518 (gpmA), as in step 3 of module M00003.
Step 9: 2-Phospho-D-glycerate <=> Phosphoenolpyruvate. Reaction R00658 (eno), as in step 2 of module M00003.
Step 10: Phosphoenolpyruvate => Pyruvate. ATP + Pyruvate <=> ADP + Phosphoenolpyruvate (R00200, EC 2.7.1.40). Catalysed by pyruvate kinase: J450_03470.

Further reactions
* alpha-D-Glucose <=> beta-D-Glucose (R01602, EC 5.1.3.3). Catalysed by aldose 1-epimerase: J450_10370.
* alpha-D-Glucose 6-phosphate <=> beta-D-Glucose 6-phosphate (R02739, EC 5.1.3.15, 5.3.1.9). Catalysed by glucose-6-phosphate 1-epimerase: J450_08810; glucose-6-phosphate isomerase: J450_03170.
* alpha-D-Glucose 6-phosphate <=> beta-D-Fructose 6-phosphate (R02740, EC 5.3.1.9). Catalysed by glucose-6-phosphate isomerase: J450_03170.
* Ethanol <=> Acetaldehyde. Ethanol + NAD+ <=> Acetaldehyde + NADH + H+ (R00754, EC 1.1.1.1). Catalysed by acetaldehyde dehydrogenase / alcohol dehydrogenase: J450_02880.
* D-Glucose 1-phosphate => alpha-D-Glucose. D-Glucose 1-phosphate + H2O <=> alpha-D-Glucose + Orthophosphate (R00947, EC 3.1.3.10). Catalysed by glucose-1-phosphatase: J450_02995.
* D-Glucose => alpha-D-Glucose 6-phosphate. Protein N(pi)-phospho-L-histidine + D-Glucose <=> Protein histidine + alpha-D-Glucose 6-phosphate (R02738, EC 2.7.1.199). Catalysed by sugar PTS system EIIA component: J450_08855; glucose PTS system EIICB or EIICBA component: J450_10830.
* Salicin => Salicin 6-phosphate. Protein N(pi)-phospho-L-histidine + Salicin <=> Protein histidine + Salicin 6-phosphate (R04394, EC 2.7.1.-). Catalysed by sugar PTS system EIIA component: J450_08855.
* Arbutin => Arbutin 6-phosphate. Protein N(pi)-phospho-L-histidine + Arbutin <=> Protein histidine + Arbutin 6-phosphate (R05132, EC 2.7.1.-). Catalysed by sugar PTS system EIIA component: J450_08855.

Modules complete in this genome
* Glycolysis, core module involving three-carbon compounds (M00002)
* Gluconeogenesis, oxaloacetate => fructose-6P (M00003)
* Pyruvate oxidation, pyruvate => acetyl-CoA (M00307)
